Sulfur relay system - Staphylococcus aureus subsp. aureus ST228/18412 (MRSA)
KEGG pathway sauv04122
Organism: Staphylococcus aureus subsp. aureus ST228/18412 (MRSA) (Prokaryotes > Bacteria > Bacilli > Staphylococcus)
Genes are placed on KEGG's reference pathway by orthology. The organism may not use every step.
Class: Genetic Information Processing > Folding, sorting and degradation

Ubiquitin and ubiquitin-like proteins (Ubls) are signalling messengers that control many cellular functions, such as cell proliferation, apoptosis, and DNA repair. It is suggested that Ub-protein modification evolved from prokaryotic sulfurtransfer systems. Molybdenum cofactor (Moco) and thiamin are sulfur-containing cofactors whose biosynthesis includes a key sulfur transfer step that uses unique sulfur carrier proteins, MoaD and ThiS. Ubiquitin, MoaD, and ThiS are all structurally related proteins whose C-termini are activated through adenylation by homologous E1-like enzymes. s2T biosynthesis may share similar chemistry with Moco and thiamin synthesis. In Saccharomyces cerevisiae, Urm1 and Uba4 function as part of a ubl protein conjugation system, though they have sequence homology to bacterial sulfur-transfer enzymes and the ability to function in sulfur transfer.

Interactions and regulation (reference wiring, genes placed by orthology)
* Key: -> activation, -| inhibition, => induced expression, =| repressed expression, --- binding, -+- dissociation, ..> indirect effect, -/- lost interaction, ... state change.
* SAI7S6_1011810 [iscS]/SAI7S6_1012560 [iscS] -> moeB
* SAI7S6_1011810 [iscS]/SAI7S6_1012560 [iscS] -> thiI

Genes
* SAI7S6_1011810: Iron-sulfur cofactor synthesis protein homolog [K04487; EC 2.8.1.7]
* SAI7S6_1012560: Aminotransferase class V [K04487; EC 2.8.1.7]
* mnmA (SAI7S6_1011800): tRNA-specific=2-thiouridylase MnmA [K00566; EC 2.8.1.13]
* moaA (SAI7S6_1016730): Molybdenum cofactor biosynthesis protein A [K03639; EC 4.1.99.22]
* moeB (SAI7S6_1016790): Molybdopterin biosynthesis protein [K21029; EC 2.7.7.80]
* moaC (SAI7S6_1016770): Molybdenum cofactor biosynthesis protein C [K03637; EC 4.6.1.17]
* moaB (SAI7S6_1016780): Molybdenum cofactor biosynthesis protein B [K03638; EC 2.7.7.75]
* thiI (SAI7S6_1012550): Probable tRNA sulfurtransferase [K03151; EC 2.8.1.4]
